Porphyrin and chlorophyll metabolism in Leuconostoc mesenteroides subsp. mesenteroides (strain ATCC 8293 / NCDO 523)
Subsystem of Path2Models BMID000000141913, a genome-scale metabolic model of Leuconostoc mesenteroides subsp. mesenteroides (strain ATCC 8293 / NCDO 523). It holds 4 reactions and 3 genes.
The model assigns no subsystems; reactions are grouped by the KEGG pathway of their KEGG reaction, so a group may be only a fragment of its pathway. Arrows are two-way because the pipeline did not curate directions.

1. protoheme ferro-lyase (protoporphyrin-forming), EC 4.99.1.1
   2 H(+) + heme b <-> Fe(2+) + Protoporphyrin  (intracellular)
   Genes: hemH [LEUM_0412]

2. Uroporphyrinogen-III carboxy-lyase, EC 4.1.1.37
   4 H(+) + uroporphyrinogen III(8-) <-> 4 CO(2) + coproporphyrinogen III(4-)  (intracellular)
   Genes: LEUM_RS00640 [LEUM_0135]

3. Uroporphyrinogen I carboxy-lyase, EC 4.1.1.37
   4 H(+) + uroporphyrinogen I <-> 4 CO(2) + coproporphyrinogen I  (intracellular)
   Genes: LEUM_RS00640 [LEUM_0135]

4. L-glutamate:tRNA(Glu) ligase (AMP-forming), EC 6.1.1.17, 6.1.1.24
   ATP + L-glutamate + tRNA(Glu) <-> diphosphate(3-) + AMP + L-glutamyl-tRNA(Glu)  (intracellular)
   Genes: gltX [LEUM_0161]

Genes: hemH, LEUM_RS00640, gltX